Cardiolipin Biosynthesis CL(16:1(9Z)/16:1(9Z)/16:0/18:2(9Z,12Z)) (SMP0284056)

Organism: Mus musculus
Category: Metabolite Pathway / Metabolic

Description
Cardiolipin (CL) is an important component of the inner mitochondrial membrane where it constitutes about 20% of the total lipid composition. It is essential for the optimal function of numerous enzymes that are involved in mitochondrial energy metabolism (Wikipedia). Cardiolipin biosynthesis occurs mainly in the mitochondria, but there also exists an alternative synthesis route for CDP-diacylglycerol that takes place in the endoplasmic reticulum. This second route may supplement this pathway. All membrane-localized enzymes are coloured dark green in the image. First, dihydroxyacetone phosphate (or glycerone phosphate) from glycolysis is used by the cytosolic enzyme glycerol-3-phosphate dehydrogenase [NAD(+)] to synthesize sn-glycerol 3-phosphate. Second, the mitochondrial outer membrane enzyme glycerol-3-phosphate acyltransferase esterifies an acyl-group to the sn-1 position of sn-glycerol 3-phosphate to form 1-acyl-sn-glycerol 3-phosphate (lysophosphatidic acid or LPA). Third, the enzyme 1-acyl-sn-glycerol-3-phosphate acyltransferase converts LPA into phosphatidic acid (PA or 1,2-diacyl-sn-glycerol 3-phosphate) by esterifying an acyl-group to the sn-2 position of the glycerol backbone. PA is then transferred to the inner mitochondrial membrane to continue cardiolipin synthesis. Fourth, magnesium-dependent phosphatidate cytidylyltransferase catalyzes the conversion of PA into CDP-diacylglycerol. Fifth, CDP-diacylglycerol--glycerol-3-phosphate 3-phosphatidyltransferase synthesizes phosphatidylglycerophosphate (PGP). Sixth, phosphatidylglycerophosphatase and protein-tyrosine phosphatase dephosphorylates PGP to form phosphatidylglycerol (PG). Last, cardiolipin synthase catalyzes the synthesis of cardiolipin by transferring a phosphatidyl group from a second CDP-diacylglycerol to PG. It requires a divalent metal cation cofactor.

Reactions among these elements
1. Dihydroxyacetone phosphate + NADH => Glycerol 3-phosphate + NAD; catalyst: Glycerol-3-phosphate dehydrogenase [NAD(+)], cytoplasmic (Gpd1)
2. Palmitoleyl-CoA + Glycerol 3-phosphate => Coenzyme A + LysoPA(16:1(9Z)/0:0); catalyst: Glycerol-3-phosphate acyltransferase (Gpam), glycerol-3-phosphate acyltransferase
3. LysoPA(16:1(9Z)/0:0) + Palmitoleyl-CoA => PA(16:1(9Z)/16:1(9Z)) + Coenzyme A; catalyst: 1-Acyl-sn-glycerol-3-phosphate acyltransferase epsilon (Agpat5)
4. Cytidine triphosphate + PA(16:1(9Z)/16:1(9Z)) => Pyrophosphate + CDP-DG(16:1(9Z)/16:1(9Z)); catalyst: Phosphatidate cytidylyltransferase 2 (Cds2)
5. CDP-DG(16:1(9Z)/16:1(9Z)) + Glycerol 3-phosphate => PGP(16:1(9Z)/16:1(9Z)) + Cytidine monophosphate; catalyst: CDP-diacylglycerol--glycerol-3-phosphate 3-phosphatidyltransferase, mitochondrial (Pgs1)

Proteins
Glycerol-3-phosphate dehydrogenase [NAD(+)], cytoplasmic (Gpd1, P13707); Glycerol-3-phosphate dehydrogenase [NAD(+)], cytoplasmic (Gpd1, Q5DTS5); 1-Acyl-sn-glycerol-3-phosphate acyltransferase epsilon (Agpat5, Q9D1E8); 1-acyl-sn-glycerol-3-phosphate acyltransferase epsilon (Agpat5, Q8CGN6); Phosphatidate cytidylyltransferase 2 (Cds2, Q99L43); Phosphatidate cytidylyltransferase 2 (Cds2, Q6NSU1); CDP-diacylglycerol--glycerol-3-phosphate 3-phosphatidyltransferase, mitochondrial (Pgs1, Q8BHF7); CDP-diacylglycerol--glycerol-3-phosphate 3-phosphatidyltransferase, mitochondrial (Pgs1, Q8R4R7); Phosphatidylglycerophosphatase and protein-tyrosine phosphatase 1 (Ptpmt1, Q66GT5); Phosphatidylglycerophosphatase and protein-tyrosine phosphatase 1 (Ptpmt1, Q9D622); Glycerol-3-phosphate acyltransferase; Cardiolipin synthase

Genes in the diagram
Gpam, Crls1

Metabolites
CDP-DG(16:0/18:2(9Z,12Z)); CDP-DG(16:1(9Z)/16:1(9Z)); Coenzyme A; Cytidine monophosphate; Cytidine triphosphate; Dihydroxyacetone phosphate; Glycerol 3-phosphate; Hydrogen Ion; LysoPA(16:1(9Z)/0:0); NAD; NADH; PA(16:1(9Z)/16:1(9Z)); Palmitoleyl-CoA; PG(16:0/16:0); PGP(16:1(9Z)/16:1(9Z)); Phosphate; Pyrophosphate; Water

References
PMID 3027100, PMID 3755721, PMID 3015943, PMID 1721057, PMID 16682971, PMID 16141072